Cardiolipin Biosynthesis CL(18:0/18:0/18:2(9Z,12Z)/22:6(4Z,7Z,10Z,13Z,16Z,19Z)) (SMP0078256, PW079272)

Organism: Bos taurus
Category: Metabolic

Summary
Cardiolipin (CL) is an important component of the inner mitochondrial membrane where it constitutes about 20% of the total lipid composition. It is essential for the optimal function of numerous enzymes that are involved in mitochondrial energy metabolism. (Wikipedia) Cardiolipin biosynthesis occurs mainly in the mitochondria, but there also exists an alternative synthesis route for CDP-diacylglycerol that takes place in the endoplasmic reticulum. This second route may supplement this pathway. All membrane-localized enzymes are coloured dark green in the image. First, dihydroxyacetone phosphate (or glycerone phosphate) from glycolysis is used by the cytosolic enzyme glycerol-3-phosphate dehydrogenase [NAD(+)] to synthesize sn-glycerol 3-phosphate. Second, the mitochondrial outer membrane enzyme glycerol-3-phosphate acyltransferase esterifies an acyl-group to the sn-1 position of sn-glycerol 3-phosphate to form 1-acyl-sn-glycerol 3-phosphate (lysophosphatidic acid or LPA). Third, the enzyme 1-acyl-sn-glycerol-3-phosphate acyltransferase converts LPA into phosphatidic acid (PA or 1,2-diacyl-sn-glycerol 3-phosphate) by esterifying an acyl-group to the sn-2 position of the glycerol backbone. PA is then transferred to the inner mitochondrial membrane to continue cardiolipin synthesis. Fourth, magnesium-dependent phosphatidate cytidylyltransferase catalyzes the conversion of PA into CDP-diacylglycerol. Fifth, CDP-diacylglycerol--glycerol-3-phosphate 3-phosphatidyltransferase synthesizes phosphatidylglycerophosphate (PGP). Sixth, phosphatidylglycerophosphatase and protein-tyrosine phosphatase dephosphorylates PGP to form phosphatidylglycerol (PG). Last, cardiolipin synthase catalyzes the synthesis of cardiolipin by transferring a phosphatidyl group from a second CDP-diacylglycerol to PG. It requires a divalent metal cation cofactor.

Proteins
Glycerol-3-phosphate dehydrogenase [NAD(+)], cytoplasmic (GPD1, Q5EA88); Phosphatidate cytidylyltransferase 2 (CDS2, A0JNC1); Dihydroxyacetone phosphate acyltransferase (GNPAT, A4IF87); CDP-diacylglycerol--glycerol-3-phosphate 3-phosphatidyltransferase, mitochondrial (PGS1, Q2KJ28); CRLS1 protein (CRLS1, A5PJS7); Protein tyrosine phosphatase, mitochondrial 1 (PTPMT1, Q2NKZ7); 1-acyl-sn-glycerol-3-phosphate acyltransferase delta (AGPAT4, Q5E9R2)

Metabolites
CDP-DG(18:0/18:0); CDP-DG(18:2(9Z,12Z)/22:6(4Z,7Z,10Z,13Z,16Z,19Z)); CL(18:0/18:0/18:2(9Z,12Z)/22:6(4Z,7Z,10Z,13Z,16Z,19Z)); Coenzyme A; Cytidine monophosphate; Cytidine triphosphate; Dihydroxyacetone phosphate; Glycerol 3-phosphate; Hydrogen Ion; LPA(18:0/0:0); NAD; NADH; PA(18:0/18:0); PG(18:0/18:0); PGP(18:0/18:0); Phosphate; Pyrophosphate; Stearoyl-CoA; Water

Reactions
1. NADH + Dihydroxyacetone phosphate + Hydrogen Ion => NAD + Glycerol 3-phosphate; catalyst: Glycerol-3-phosphate dehydrogenase [NAD(+)], cytoplasmic (GPD1)
2. Stearoyl-CoA + Glycerol 3-phosphate => Coenzyme A + LPA(18:0/0:0); catalyst: Dihydroxyacetone phosphate acyltransferase (GNPAT)
3. Stearoyl-CoA + LPA(18:0/0:0) => Coenzyme A + PA(18:0/18:0); catalyst: 1-acyl-sn-glycerol-3-phosphate acyltransferase delta (AGPAT4)
4. Transport: PA(18:0/18:0) [Mitochondrial Outer Membrane] => PA(18:0/18:0) [Mitochondrial Inner Membrane]
5. Cytidine triphosphate + PA(18:0/18:0) => Pyrophosphate + CDP-DG(18:0/18:0); catalyst: Phosphatidate cytidylyltransferase 2 (CDS2); EC 2.7.7.41
6. CDP-DG(18:0/18:0) + Glycerol 3-phosphate => Cytidine monophosphate + PGP(18:0/18:0); catalyst: CDP-diacylglycerol--glycerol-3-phosphate 3-phosphatidyltransferase, mitochondrial (PGS1); EC 2.7.8.5
7. Water + PGP(18:0/18:0) => PG(18:0/18:0) + Phosphate; catalyst: Protein tyrosine phosphatase, mitochondrial 1 (PTPMT1)
8. PG(18:0/18:0) + CDP-DG(18:2(9Z,12Z)/22:6(4Z,7Z,10Z,13Z,16Z,19Z)) => CL(18:0/18:0/18:2(9Z,12Z)/22:6(4Z,7Z,10Z,13Z,16Z,19Z)) + Cytidine monophosphate; catalyst: CRLS1 protein (CRLS1)

Linked pathways
Glycolysis via Dihydroxyacetone phosphate